# Metabolic pathways - Apis cerana (Asiatic honeybee) (part 5 of 9)
KEGG pathway acer01100
Organism: Apis cerana (Asiatic honeybee) (Eukaryotes > Animals > Insects > Hymenoptera)
The steps and any description are KEGG's general ones. This genome's genes are matched to them by orthology.

## Further reactions
* OPC4-CoA <=> trans-2-Enoyl-OPC4-CoA. OPC4-CoA + FAD <=> trans-2-Enoyl-OPC4-CoA + FADH2 (R07896, EC 1.3.3.6). Catalysed by acyl-CoA oxidase: 107993340, 107994105.
* 4-Coumarate <=> p-Coumaroyl-CoA. ATP + 4-Coumarate + CoA <=> AMP + Diphosphate + p-Coumaroyl-CoA (R01616, EC 6.2.1.12). Catalysed by 4-coumarate--CoA ligase: 107994227, 107994412.
* Pyruvate <=> Oxaloacetate. ATP + Pyruvate + HCO3- <=> ADP + Orthophosphate + Oxaloacetate (R00344, EC 6.4.1.1). Catalysed by pyruvate carboxylase: PCB (108004016).
* Citrate <=> Acetyl-CoA. ATP + Citrate + CoA <=> ADP + Orthophosphate + Acetyl-CoA + Oxaloacetate (R00352, EC 2.3.3.8). Catalysed by ATP citrate (pro-S)-lyase: ATPCL (108000656).
* 2-Oxoglutarate <=> L-Glutamate. L-Glutamate + NADP+ + H2O <=> 2-Oxoglutarate + Ammonia + NADPH + H+ (R00248, EC 1.4.1.3). Catalysed by glutamate dehydrogenase (NAD(P)+): Gdh (107999852).
* D-Erythrose 4-phosphate + Glycerone phosphate <=> Sedoheptulose 1,7-bisphosphate. Sedoheptulose 1,7-bisphosphate <=> Glycerone phosphate + D-Erythrose 4-phosphate (R01829, EC 4.1.2.13). Catalysed by fructose-bisphosphate aldolase, class I: 107994714, Ald1.
* 7,8-Dihydroneopterin 3'-triphosphate <=> 7,8-Dihydroneopterin. 7,8-Dihydroneopterin 3'-triphosphate + 3 H2O <=> 7,8-Dihydroneopterin + 3 Orthophosphate (R04620, EC 3.1.3.1). Catalysed by alkaline phosphatase: 107992482, 107995720, 108001000.
* Dihydropteroate <=> Dihydrofolate. ATP + Dihydropteroate + L-Glutamate <=> ADP + Orthophosphate + Dihydrofolate (R02237, EC 6.3.2.17). Catalysed by folylpolyglutamate synthase: Fpgs1 (107997105).
* 3-Methyl-2-oxobutanoic acid <=> L-Valine. L-Valine + 2-Oxoglutarate <=> 3-Methyl-2-oxobutanoic acid + L-Glutamate (R01214, EC 2.6.1.42). Catalysed by branched-chain amino acid aminotransferase: Bcat.
* (S)-3-Methyl-2-oxopentanoic acid <=> L-Isoleucine. L-Isoleucine + 2-Oxoglutarate <=> (S)-3-Methyl-2-oxopentanoic acid + L-Glutamate (R02199, EC 2.6.1.42). Catalysed by branched-chain amino acid aminotransferase: Bcat.
* Dolichyl phosphate D-mannose + [Protein]-L-serine <=> (Man)1 (Ser/Thr)1. Dolichyl phosphate D-mannose + [Protein]-L-serine <=> Dolichyl phosphate + G13027 (R07620, EC 2.4.1.109). Catalysed by dolichyl-phosphate-mannose-protein mannosyltransferase: twisted (107994386), 108002077.
* (GalNAc)1 (GlcNAc)1 (Man)1 (Rib-ol)1 (P)2 (Ser/Thr)1 <=> (GalNAc)1 (GlcNAc)1 (Man)1 (Rib-ol)2 (P)3 (Ser/Thr)1. G13093 + CDP-ribitol <=> G13094 + CMP (R12295, EC 2.7.8.-). Catalysed by fukutin-related protein: 108004232.
* (GalNAc)1 (GlcNAc)1 (Man)1 (Rib-ol)2 (Xyl)1 (P)3 (Ser/Thr)1 <=> (GalNAc)1 (GlcA)1 (GlcNAc)1 (Man)1 (Rib-ol)2 (Xyl)1 (P)3 (Ser/Thr)1. G13095 + UDP-D-glucuronate <=> G13096 + UDP (R12296, EC 2.4.1.-). Catalysed by beta-1,4-glucuronyltransferase 1: 107993511, 107996449.
* (GalNAc)1 (GlcA)1 (GlcNAc)1 (Man)1 (Rib-ol)2 (Xyl)1 (P)3 (Ser/Thr)1 <=> (GalNAc)1 (GlcA)1 (GlcNAc)1 (Man)1 (Rib-ol)2 (Xyl)2 (P)3 (Ser/Thr)1. G13096 + UDP-D-xylose <=> G13097 + UDP (R12297, EC 2.4.2.-). Catalysed by glycosyltransferase-like protein LARGE: 107993815.
* (GalNAc)1 (GlcA)1 (GlcNAc)1 (Man)1 (Rib-ol)2 (Xyl)2 (P)3 (Ser/Thr)1 <=> (GalNAc)1 (GlcA)2 (GlcNAc)1 (Man)1 (Rib-ol)2 (Xyl)2 (P)3 (Ser/Thr)1. G13097 + UDP-D-glucuronate <=> G13098 + UDP (R12298, EC 2.4.1.-). Catalysed by glycosyltransferase-like protein LARGE: 107993815.
* D-Glycerate <=> 2-Phospho-D-glycerate. D-Glycerate + ATP <=> 2-Phospho-D-glycerate + ADP (R08572, EC 2.7.1.165). Catalysed by glycerate 2-kinase: 107994029, 107999281.
* L-Glutamate <=> L-Glutamyl-tRNA(Glu). tRNA(Glu) + L-Glutamate + ATP <=> L-Glutamyl-tRNA(Glu) + Diphosphate + AMP (R05578, EC 6.1.1.17). Catalysed by glutamyl-tRNA synthetase: GluRS-m (108002197); bifunctional glutamyl/prolyl-tRNA synthetase: GluProRS (108000370).
* Malonyl-[acp] methyl ester <=> 3-Ketoglutaryl-[acp] methyl ester. Malonyl-[acp] methyl ester + Malonyl-[acyl-carrier protein] <=> 3-Ketoglutaryl-[acp] methyl ester + CO2 + Acyl-carrier protein (R10115, EC 2.3.1.179). Catalysed by 3-oxoacyl-[acyl-carrier-protein] synthase II: 107998222.
* Glutaryl-[acp] methyl ester <=> 3-Ketopimeloyl-[acp] methyl ester. Glutaryl-[acp] methyl ester + Malonyl-[acyl-carrier protein] <=> 3-Ketopimeloyl-[acp] methyl ester + CO2 + Acyl-carrier protein (R10119, EC 2.3.1.179). Catalysed by 3-oxoacyl-[acyl-carrier-protein] synthase II: 107998222.
* Uridine <=> alpha-D-Ribose 1-phosphate. Uridine + Orthophosphate <=> Uracil + alpha-D-Ribose 1-phosphate (R01876, EC 2.4.2.3). Catalysed by uridine phosphorylase: 107993197.
* Riboflavin <=> FMN. ATP + Riboflavin <=> ADP + FMN (R00549, EC 2.7.1.26). Catalysed by riboflavin kinase: Rfk (107993006).
* FMN <=> FAD. ATP + FMN <=> Diphosphate + FAD (R00161, EC 2.7.7.2). Catalysed by FAD synthetase: 107995216, 108001586, 108003783.
* 5-Methoxy-2-methyl-3-(all-trans-polyprenyl)benzene-1,4-diol <=> 3-Demethylubiquinol. 5-Methoxy-2-methyl-3-(all-trans-polyprenyl)benzene-1,4-diol + Reduced acceptor + Oxygen <=> 3-Demethylubiquinol + Acceptor + H2O (R12067, EC 1.14.99.60). Catalysed by 3-demethoxyubiquinol 3-hydroxylase: Coq7.
* L-Cystathionine <=> L-Homocysteine. L-Cystathionine + H2O <=> L-Homocysteine + Ammonia + Pyruvate (R01286, EC 4.4.1.13). Catalysed by kynurenine---oxoglutarate transaminase / cysteine-S-conjugate beta-lyase / glutamine---phenylpyruvate transaminase: Kyat (108001900).
* Cob(II)yrinate a,c diamide <=> Adenosyl cobyrinate a,c diamide. 2 ATP + 2 Cob(II)yrinate a,c diamide + [Reduced NADPH---hemoprotein reductase] <=> 2 Triphosphate + 2 Adenosyl cobyrinate a,c diamide + [Oxidized NADPH---hemoprotein reductase] (R12184, EC 2.5.1.17). Catalysed by cob(I)alamin adenosyltransferase: 107999965.
* 5-Carboxy-2-pentenoyl-CoA <=> (3S)-3-Hydroxyadipyl-CoA. 5-Carboxy-2-pentenoyl-CoA + H2O <=> (3S)-3-Hydroxyadipyl-CoA (R06942, EC 4.2.1.17). Catalysed by enoyl-CoA hydratase: Echs1; enoyl-CoA hydratase / long-chain 3-hydroxyacyl-CoA dehydrogenase: Mtpalpha.
* L-Tryptophan <=> L-Formylkynurenine. L-Tryptophan + Oxygen <=> L-Formylkynurenine (R00678, EC 1.13.11.11). Catalysed by tryptophan 2,3-dioxygenase: vermilion (108002917).
* L-Formylkynurenine <=> L-Kynurenine. L-Formylkynurenine + H2O <=> Formate + L-Kynurenine (R01959, EC 3.5.1.9). Catalysed by arylformamidase: KFase (107999145).
* L-Kynurenine <=> 3-Hydroxy-L-kynurenine. L-Kynurenine + Oxygen + NADPH + H+ <=> 3-Hydroxy-L-kynurenine + NADP+ + H2O (R01960, EC 1.14.13.9). Catalysed by kynurenine 3-monooxygenase: cn (108000075).
* Deamino-NAD+ <=> NAD+. ATP + Deamino-NAD+ + L-Glutamine + H2O <=> AMP + Diphosphate + NAD+ + L-Glutamate (R00257, EC 6.3.5.1). Catalysed by NAD+ synthase (glutamine-hydrolysing): Nadsyn (108000462).
* D-Fructose 6-phosphate <=> D-Mannose 6-phosphate. D-Mannose 6-phosphate <=> D-Fructose 6-phosphate (R00772, EC 5.3.1.8). Catalysed by mannose-6-phosphate isomerase: Mpi (107995493).
* Oxaloacetate <=> L-Aspartate. L-Aspartate + 2-Oxoglutarate <=> Oxaloacetate + L-Glutamate (R00355, EC 2.6.1.1). Catalysed by aspartate aminotransferase, cytoplasmic: Got1; aspartate aminotransferase, mitochondrial: Got2.
* Pyruvate <=> L-Alanine. L-Alanine + 2-Oxoglutarate <=> Pyruvate + L-Glutamate (R00258, EC 2.6.1.2). Catalysed by alanine transaminase: 108003352.
* 7,8-Dihydroneopterin 3'-triphosphate <=> 6-Carboxy-5,6,7,8-tetrahydropterin. 7,8-Dihydroneopterin 3'-triphosphate + H2O <=> 6-Carboxy-5,6,7,8-tetrahydropterin + Acetaldehyde + Triphosphate (R09959, EC 4.1.2.50). Catalysed by 6-pyruvoyltetrahydropterin/6-carboxytetrahydropterin synthase: purple.
* Acetate <=> Acetyl-CoA. ATP + Acetate + CoA <=> AMP + Diphosphate + Acetyl-CoA (R00235, EC 6.2.1.1). Catalysed by acetyl-CoA synthetase: AcCoAS (107994221).
* 2-Oxo-3-hydroxy-4-phosphobutanoate <=> O-Phospho-4-hydroxy-L-threonine. O-Phospho-4-hydroxy-L-threonine + 2-Oxoglutarate <=> 2-Oxo-3-hydroxy-4-phosphobutanoate + L-Glutamate (R05085, EC 2.6.1.52). Catalysed by phosphoserine aminotransferase: 107998640.
* Pyridoxine phosphate <=> Pyridoxal phosphate. Pyridoxine phosphate + Oxygen <=> Hydrogen peroxide + Pyridoxal phosphate (R00278, EC 1.4.3.5). Catalysed by pyridoxamine 5'-phosphate oxidase: 108002612, 108004053.
* Thiamin monophosphate <=> Thiamine. Thiamin monophosphate + H2O <=> Thiamine + Orthophosphate (R02135, EC 3.1.3.1, 3.1.3.2). Catalysed by alkaline phosphatase: 107992482, 107995720, 108001000; low molecular weight phosphotyrosine protein phosphatase: 107996888, 107996890.
* Thiamine <=> Thiamin diphosphate. ATP + Thiamine <=> AMP + Thiamin diphosphate (R00619, EC 2.7.6.2). Catalysed by thiamine pyrophosphokinase: 107999288.
* L-Tryptophan <=> Tryptamine. L-Tryptophan <=> Tryptamine + CO2 (R00685, EC 4.1.1.105, 4.1.1.28). Catalysed by aromatic-L-amino-acid/L-tryptophan decarboxylase: Ddc, 107999770.
* [Protein]-L-serine + UDP-N-acetyl-D-galactosamine <=> Tn antigen. UDP-N-acetyl-D-galactosamine + [Protein]-L-serine <=> UDP + Tn antigen (R05907, EC 2.4.1.41). Catalysed by polypeptide N-acetylgalactosaminyltransferase: Pgant5 (107992543), Pgant7 (107994693), 107997611, 107998216, Pgant35A (107999641), Pgant2 (108003572), Pgant9 (108004003).
* Tn antigen <=> Thomsen-Friedenreich antigen. UDP-D-galactose + Tn antigen <=> UDP + Thomsen-Friedenreich antigen (R05908, EC 2.4.1.122). Catalysed by glycoprotein-N-acetylgalactosamine 3-beta-galactosyltransferase: C1GalTA (107994108), 108001682.
* L-Threonine <=> 2-Oxobutanoate. L-Threonine <=> 2-Oxobutanoate + Ammonia (R00996, EC 4.3.1.19). Catalysed by threonine dehydratase: 107994440, Srr (107994441), 107995561.
* L-Cystathionine <=> L-Cysteine. L-Cystathionine + H2O <=> L-Cysteine + Ammonia + 2-Oxobutanoate (R01001, EC 4.4.1.1). Catalysed by cystathionine gamma-lyase: Cth (107998991).
* N-Acetylneuraminate 9-phosphate <=> N-Acetylneuraminate. N-Acetylneuraminate 9-phosphate + H2O <=> N-Acetylneuraminate + Orthophosphate (R01805, EC 3.1.3.29). Catalysed by N-acylneuraminate-9-phosphatase: 107997786.
* L-Tyrosine <=> Tyramine. L-Tyrosine <=> Tyramine + CO2 (R00736, EC 4.1.1.28). Catalysed by aromatic-L-amino-acid/L-tryptophan decarboxylase: Ddc, 107999770.
* (2R)-3-Sulfolactate <=> 3-Sulfopyruvate. (2R)-3-Sulfolactate + NAD+ <=> 3-Sulfopyruvate + NADH + H+ (R07136, EC 1.1.1.37). Catalysed by malate dehydrogenase: Mdh1, 107997034; malate dehydrogenase: 107993444, Mdh2, 108002621.
* N-Acetylornithine <=> L-Ornithine. N-Acetylornithine + H2O <=> Acetate + L-Ornithine (R00669, EC 3.5.1.14). Catalysed by aminoacylase: 107993607.
* L-Aspartate <=> beta-Alanine. L-Aspartate <=> beta-Alanine + CO2 (R00489, EC 4.1.1.11, 4.1.1.15). Catalysed by glutamate decarboxylase: Gad1; sulfinoalanine decarboxylase / aspartate 1-decarboxylase: 108000594, 108001406, 108003417.
* Acetoacetate <=> (R)-3-Hydroxybutanoate. (R)-3-Hydroxybutanoate + NAD+ <=> Acetoacetate + NADH + H+ (R01361, EC 1.1.1.30). Catalysed by 3-hydroxybutyrate dehydrogenase: 108002908.
* L-Serine <=> Pyruvate. L-Serine <=> Pyruvate + Ammonia (R00220, EC 4.3.1.19). Catalysed by threonine dehydratase: 107994440, Srr, 107995561.
* Spermine <=> 3-Aminopropanal. Spermine + Oxygen + H2O <=> Spermidine + 3-Aminopropanal + Hydrogen peroxide (R09076, EC 1.5.3.16). Catalysed by spermine oxidase: 107999755.
* 3-Aminopropanal <=> beta-Alanine. 3-Aminopropanal + NAD+ + H2O <=> beta-Alanine + NADH + H+ (R00904, EC 1.2.1.3, 1.2.1.5). Catalysed by aldehyde dehydrogenase (NAD+): Aldh, 108000434; aldehyde dehydrogenase (NAD(P)+): Aldh-III (107997510); aldehyde dehydrogenase family 7 member A1: Aldh7A1.
* N-Acetyl-alpha-D-galactosamine 1-phosphate <=> UDP-N-acetyl-D-galactosamine. UTP + N-Acetyl-alpha-D-galactosamine 1-phosphate <=> Diphosphate + UDP-N-acetyl-D-galactosamine (R10183, EC 2.7.7.83). Catalysed by UDP-N-acetylglucosamine/UDP-N-acetylgalactosamine diphosphorylase: mmy.
* Androstenedione <=> Testosterone. Testosterone + NAD+ <=> Androstenedione + NADH + H+ (R01836, EC 1.1.1.239). Catalysed by 17beta-estradiol 17-dehydrogenase / 3alpha(17beta)-hydroxysteroid dehydrogenase (NAD+) / 3-oxoacyl-[acyl-carrier protein] reductase alpha subunit: 107997020.
* Testosterone <=> Dihydrotestosterone. Dihydrotestosterone + NADP+ <=> Testosterone + NADPH + H+ (R02497, EC 1.3.1.22). Catalysed by 3-oxo-5-alpha-steroid 4-dehydrogenase 3 / polyprenol reductase: 107994914.
* Glycerone <=> Glycerone phosphate. ATP + Glycerone <=> ADP + Glycerone phosphate (R01011, EC 2.7.1.29). Catalysed by triose/dihydroxyacetone kinase / FAD-AMP lyase (cyclizing): 107997413.
* (S)-Malate <=> Pyruvate + CO2. (S)-Malate + NADP+ <=> Pyruvate + CO2 + NADPH + H+ (R00216, EC 1.1.1.40). Catalysed by malate dehydrogenase (oxaloacetate-decarboxylating)(NADP+): 107997427, Men (108002608).
* Sulfate <=> Adenylyl sulfate. ATP + Sulfate <=> Diphosphate + Adenylyl sulfate (R00529, EC 2.7.7.4). Catalysed by 3'-phosphoadenosine 5'-phosphosulfate synthase: 107996504, Papss (108002203).
* Adenylyl sulfate <=> 3'-Phosphoadenylyl sulfate. ATP + Adenylyl sulfate <=> ADP + 3'-Phosphoadenylyl sulfate (R00509, EC 2.7.1.25). Catalysed by 3'-phosphoadenosine 5'-phosphosulfate synthase: 107996504, Papss.
* 2,5-Dioxopentanoate <=> 2-Oxoglutarate. 2,5-Dioxopentanoate + NADP+ + H2O <=> 2-Oxoglutarate + NADPH + H+ (R00264, EC 1.2.1.3). Catalysed by aldehyde dehydrogenase (NAD+): Aldh, 108000434.
* Phenylpyruvate <=> L-Phenylalanine. L-Phenylalanine + 2-Oxoglutarate <=> Phenylpyruvate + L-Glutamate (R00694, EC 2.6.1.1, 2.6.1.5). Catalysed by tyrosine aminotransferase: Tat; aspartate aminotransferase, cytoplasmic: Got1; aspartate aminotransferase, mitochondrial: Got2.
* L-Glutamate 5-semialdehyde <=> L-Glutamate. L-Glutamate 5-semialdehyde + NADP+ + H2O <=> L-Glutamate + NADPH + H+ (R13148, EC 1.2.1.88). Catalysed by 1-pyrroline-5-carboxylate dehydrogenase: P5CDh1 (107999466).
* UDP-glucuronate <=> UDP-D-xylose. UDP-glucuronate <=> UDP-D-xylose + CO2 (R01384, EC 4.1.1.35). Catalysed by UDP-glucuronate decarboxylase: Uxs (108001565).
* myo-Inositol <=> D-Glucuronate. myo-Inositol + Oxygen <=> D-Glucuronate + H2O (R01184, EC 1.13.99.1). Catalysed by inositol oxygenase: Miox (107992473).
* N-Acetyl-D-glucosamine <=> N-Acetyl-D-glucosamine 6-phosphate. ATP + N-Acetyl-D-glucosamine <=> ADP + N-Acetyl-D-glucosamine 6-phosphate (R01201, EC 2.7.1.59). Catalysed by N-acetylglucosamine kinase: Nagk (107997979).
* N-Acylsphingosine <=> Glucosylceramide. UDP-glucose + N-Acylsphingosine <=> UDP + Glucosylceramide (R01497, EC 2.4.1.80). Catalysed by ceramide glucosyltransferase: GlcT (107995758).
* Betaine aldehyde <=> Betaine. Betaine aldehyde + NAD+ + H2O <=> Betaine + NADH + 2 H+ (R02565, EC 1.2.1.8). Catalysed by aldehyde dehydrogenase family 7 member A1: Aldh7A1.
* Betaine aldehyde <=> Betaine. Betaine aldehyde + NADP+ + H2O <=> Betaine + NADPH + 2 H+ (R02566, EC 1.2.1.8). Catalysed by aldehyde dehydrogenase family 7 member A1: Aldh7A1.
* Lactosylceramide <=> Globotriaosylceramide. UDP-D-galactose + Lactosylceramide <=> UDP + Globotriaosylceramide (R05960, EC 2.4.1.228). Catalysed by lactosylceramide 4-alpha-galactosyltransferase: 108001242, 108001243, 114577964.
* Lc3Cer <=> Lc4Cer. UDP-D-galactose + Lc3Cer <=> UDP + Lc4Cer (R06006, EC 2.4.1.86). Catalysed by beta-1,3-galactosyltransferase 1: 107998785.
* Hexadecanoic acid <=> Palmitoyl-CoA. ATP + Hexadecanoic acid + CoA <=> AMP + Palmitoyl-CoA + Diphosphate (R01280, EC 6.2.1.3). Catalysed by long-chain-fatty-acid---CoA ligase: Acsl (107992566), 108004007; long-chain-fatty-acid---CoA ligase: bgm (108002150).
* Ubiquinone + NADH + H+ => Ubiquinol + NAD+. Ubiquinone + NADH + H+ + 4 H+ <=> Ubiquinol + NAD+ + 4 H+ (R11945, EC 7.1.1.2). Catalysed by NADH-ubiquinone oxidoreductase chain 1: ND1 (9385649); NADH-ubiquinone oxidoreductase chain 2: ND2 (9385650); NADH-ubiquinone oxidoreductase chain 3: ND3 (9385643); NADH-ubiquinone oxidoreductase chain 4: ND4 (9385645); NADH-ubiquinone oxidoreductase chain 4L: ND4L (9385646); NADH-ubiquinone oxidoreductase chain 5: ND5 (9385644); NADH dehydrogenase (ubiquinone) Fe-S protein 1: ND-75 (108004101); NADH dehydrogenase (ubiquinone) Fe-S protein 2: ND-49 (108000326); NADH dehydrogenase (ubiquinone) Fe-S protein 3: ND-30 (107993868); NADH dehydrogenase (ubiquinone) Fe-S protein 7: 107999379; NADH dehydrogenase (ubiquinone) Fe-S protein 8: ND-23 (107997457); NADH dehydrogenase (ubiquinone) flavoprotein 1: ND-51 (107995097); NADH dehydrogenase (ubiquinone) flavoprotein 2: ND-24 (107992904).
* Ubiquinone + Succinate <=> Ubiquinol + Fumarate (R13223, EC 1.3.5.1). Catalysed by succinate dehydrogenase (ubiquinone) flavoprotein subunit: 108000164, SdhA; succinate dehydrogenase (ubiquinone) iron-sulfur subunit: SdhB, 108001092.
* D-Ribose 5-phosphate <=> 5-Phospho-alpha-D-ribose 1-diphosphate. ATP + D-Ribose 5-phosphate <=> AMP + 5-Phospho-alpha-D-ribose 1-diphosphate (R01049, EC 2.7.6.1). Catalysed by ribose-phosphate pyrophosphokinase: Prps (107992788), 107992791.
* (Glc)3 (GlcNAc)2 (Man)9 (PP-Dol)1 + Protein asparagine <=> Dolichyl diphosphate + (Glc)3 (GlcNAc)2 (Man)9 (Asn)1. Protein asparagine + G00008 <=> Dolichyl diphosphate + G00009 (R05976, EC 2.4.99.18). Catalysed by dolichyl-diphosphooligosaccharide---protein glycosyltransferase subunit 4: 107996588; dolichyl-diphosphooligosaccharide---protein glycosyltransferase: Stt3A (107996006), Stt3B (107997661); dolichyl-diphosphooligosaccharide---protein glycosyltransferase subunit 1 (ribophorin I): 107993368; dolichyl-diphosphooligosaccharide---protein glycosyltransferase subunit 2 (ribophorin II): OstDelta (108000901), 108001054; dolichyl-diphosphooligosaccharide---protein glycosyltransferase subunit DAD1/OST2: Dad1 (108001961); dolichyl-diphosphooligosaccharide---protein glycosyltransferase subunit DDOST/WBP1: Ost48 (108001685).
* ADP + Orthophosphate <=> ATP + H2O. ATP + H2O <=> ADP + Orthophosphate (R00086, EC 3.6.1.15). Catalysed by nucleoside-triphosphatase: 107997873.
* Malonyl-[acyl-carrier protein] + Hexadecanoyl-[acp] <=> 3-Oxostearoyl-[acp]. Hexadecanoyl-[acp] + Malonyl-[acyl-carrier protein] <=> 3-Oxostearoyl-[acp] + Acyl-carrier protein + CO2 (R07762, EC 2.3.1.179, 2.3.1.199). Catalysed by 3-oxoacyl-[acyl-carrier-protein] synthase II: 107998222; elongation of very long chain fatty acids protein 6: 107995792, 107995803, 108001947.
* Tetradecanoyl-[acp] <=> Tetradecanoic acid. Tetradecanoyl-[acp] + H2O <=> Acyl-carrier protein + Tetradecanoic acid (R08159, EC 3.1.2.14). Catalysed by fatty acid synthase, animal type: 107993563, FASN1.
* Hexadecanoyl-[acp] <=> Hexadecanoic acid. Hexadecanoyl-[acp] + H2O <=> Acyl-carrier protein + Hexadecanoic acid (R01706, EC 2.3.1.85). Catalysed by fatty acid synthase, animal type: 107993563, FASN1.
* Hexadecanoic acid <=> Palmitoyl-CoA. Palmitoyl-CoA + H2O <=> CoA + Hexadecanoic acid (R01274, EC 3.1.2.22). Catalysed by palmitoyl-protein thioesterase: Ppt2 (107996175).
* Palmitoyl-CoA + Retinol <=> CoA + Retinyl palmitate (R02367, EC 2.3.1.76). Catalysed by diacylglycerol O-acyltransferase 1: mdy.
* Retinol <=> Retinal. Retinol + NAD+ <=> Retinal + NADH + H+ (R02124, EC 1.1.1.1, 1.1.1.105). Catalysed by S-(hydroxymethyl)glutathione dehydrogenase / alcohol dehydrogenase: Fdh (108003562); all-trans-retinol dehydrogenase (NAD+): firl (107993079), 107995023, 107995102, 107995130, 107995788.
* Links Retinol and Retinyl ester. Acyl-CoA + Retinol <=> CoA + Retinyl ester (R02366, EC 2.3.1.76). Catalysed by diacylglycerol O-acyltransferase 1: mdy.
* 11-cis-Retinol <=> 11-cis-Retinyl palmitate. Palmitoyl-CoA + 11-cis-Retinol <=> CoA + 11-cis-Retinyl palmitate (R08381, EC 2.3.1.76). Catalysed by diacylglycerol O-acyltransferase 1: mdy.
* Retinol <=> Retinal. Retinol + NADP+ <=> Retinal + NADPH + H+ (R08379, EC 1.1.1.300). Catalysed by dehydrogenase/reductase SDR family member 4: Dhrs4 (108001177), 108003751; retinol dehydrogenase 12: 107996950, 107997523; retinol dehydrogenase 13: 108001303.
* CoA <=> Acyl-carrier protein. CoA + Apo-[acyl-carrier protein] <=> Adenosine 3',5'-bisphosphate + Acyl-carrier protein (R01625, EC 2.7.8.-). Catalysed by 4'-phosphopantetheinyl transferase: 114577317.
* Acetyl-CoA <=> Malonyl-CoA. Malonyl-CoA <=> Acetyl-CoA + CO2 (R00233, EC 4.1.1.9). Catalysed by malonyl-CoA decarboxylase: 108002380.
* Malonyl-CoA <=> Very-long-chain 3-oxoacyl-CoA. Very-long-chain acyl-CoA + Malonyl-CoA <=> Very-long-chain 3-oxoacyl-CoA + CO2 + CoA (R10825, EC 2.3.1.199). Catalysed by elongation of very long chain fatty acids protein 6: 107995792, 107995803, 108001947; elongation of very long chain fatty acids protein 4: 107994124; elongation of very long chain fatty acids protein 7: 107995511, 108000351, 108000352, 108000397.
* Acetoacetyl-CoA <=> Acetoacetate. Succinyl-CoA + Acetoacetate <=> Succinate + Acetoacetyl-CoA (R00410, EC 2.8.3.5). Catalysed by 3-oxoacid CoA-transferase: SCOT (108001729).
* Cholesterol <=> 7-Dehydrocholesterol. Cholesterol + Oxygen + NADH + H+ <=> 7-Dehydrocholesterol + NAD+ + 2 H2O (R11007, EC 1.14.19.21). Catalysed by cholesterol 7-desaturase: nvd (108001271).
* Cholesterol <=> 7-Dehydrocholesterol. Cholesterol + Oxygen + NADPH + H+ <=> 7-Dehydrocholesterol + NADP+ + 2 H2O (R11008, EC 1.14.19.21). Catalysed by cholesterol 7-desaturase: nvd.
* Carnosine <=> beta-Alanyl-N(pi)-methyl-L-histidine. S-Adenosyl-L-methionine + Carnosine <=> S-Adenosyl-L-homocysteine + beta-Alanyl-N(pi)-methyl-L-histidine (R02144, EC 2.1.1.22). Catalysed by carnosine N-methyltransferase: 107998752.
* beta-Alanine <=> Carnosine. Carnosine + H2O <=> beta-Alanine + L-Histidine (R01166, EC 3.4.13.18). Catalysed by cytosolic nonspecific dipeptidase: Cndp2 (107994223).
* 3-Oxopropanoate <=> beta-Alanine. beta-Alanine + 2-Oxoglutarate <=> 3-Oxopropanoate + L-Glutamate (R00908, EC 2.6.1.19). Catalysed by 4-aminobutyrate aminotransferase / (S)-3-amino-2-methylpropionate transaminase: 107998134, Gabat.
* Propanoyl-CoA <=> 2-Methylacetoacetyl-CoA. Propanoyl-CoA + Acetyl-CoA <=> CoA + 2-Methylacetoacetyl-CoA (R00927, EC 2.3.1.16). Catalysed by acetyl-CoA acyltransferase 2: yip2; acetyl-CoA acyltransferase: Mtpbeta.
* Propanoyl-CoA <=> Enzyme N6-(S-propyldihydrolipoyl)lysine. Propanoyl-CoA + Enzyme N6-(dihydrolipoyl)lysine <=> CoA + Enzyme N6-(S-propyldihydrolipoyl)lysine (R10998, EC 2.3.1.168). Catalysed by 2-oxoisovalerate dehydrogenase E2 component (dihydrolipoyl transacylase): Dbct.
* L-Glutamate <=> L-Glutamine. L-Glutamine + H2O <=> L-Glutamate + Ammonia (R00256, EC 3.5.1.2, 6.3.5.5). Catalysed by glutaminase: GLS (107997527); carbamoyl-phosphate synthase / aspartate carbamoyltransferase / dihydroorotase: rudimentary.
* 2-Oxoglutaramate <=> 2-Oxoglutarate. 2-Oxoglutaramate + H2O <=> 2-Oxoglutarate + Ammonia (R00269, EC 3.5.1.3). Catalysed by omega-amidase: 108002678.
* 2-Oxoglutarate <=> L-Glutamate. 2 L-Glutamate + NAD+ <=> L-Glutamine + 2-Oxoglutarate + NADH + H+ (R00093, EC 1.4.1.14). Catalysed by glutamate synthase (NADH): 108004089.
* L-Glutamate <=> (S)-1-Pyrroline-5-carboxylate. (S)-1-Pyrroline-5-carboxylate + NAD+ + 2 H2O <=> L-Glutamate + NADH + H+ (R00707, EC 1.2.1.88). Catalysed by 1-pyrroline-5-carboxylate dehydrogenase: P5CDh1.
* 2-Oxoglutarate <=> L-Glutamate. L-Glutamate + NAD+ + H2O <=> 2-Oxoglutarate + Ammonia + NADH + H+ (R00243, EC 1.4.1.3). Catalysed by glutamate dehydrogenase (NAD(P)+): Gdh.
* Glycine + 2-Oxoglutarate <=> Glyoxylate + L-Glutamate. Glycine + H2O + Oxygen <=> Glyoxylate + Ammonia + Hydrogen peroxide (R00366, EC 1.4.3.3). Catalysed by D-amino-acid oxidase: 108002807.
* Glyoxylate <=> Glycolate. Glycolate + NADP+ <=> Glyoxylate + NADPH + H+ (R00465, EC 1.1.1.79). Catalysed by glyoxylate/hydroxypyruvate reductase: 107997694, 107998887.
* (4R)-4-Hydroxy-2-oxoglutarate <=> L-erythro-4-Hydroxyglutamate. L-erythro-4-Hydroxyglutamate + 2-Oxoglutarate <=> (4R)-4-Hydroxy-2-oxoglutarate + L-Glutamate (R05052, EC 2.6.1.1). Catalysed by aspartate aminotransferase, cytoplasmic: Got1; aspartate aminotransferase, mitochondrial: Got2.
* L-erythro-4-Hydroxyglutamate <=> L-1-Pyrroline-3-hydroxy-5-carboxylate. L-1-Pyrroline-3-hydroxy-5-carboxylate + NAD+ + 2 H2O <=> L-erythro-4-Hydroxyglutamate + NADH + H+ (R04444, EC 1.2.1.88). Catalysed by 1-pyrroline-5-carboxylate dehydrogenase: P5CDh1.
* L-erythro-4-Hydroxyglutamate <=> L-1-Pyrroline-3-hydroxy-5-carboxylate. L-1-Pyrroline-3-hydroxy-5-carboxylate + NADP+ + 2 H2O <=> L-erythro-4-Hydroxyglutamate + NADPH + H+ (R04445, EC 1.2.1.88). Catalysed by 1-pyrroline-5-carboxylate dehydrogenase: P5CDh1.
* L-erythro-4-Hydroxyglutamate <=> L-4-Hydroxyglutamate semialdehyde. L-erythro-4-Hydroxyglutamate + NADH + H+ <=> L-4-Hydroxyglutamate semialdehyde + NAD+ + H2O (R05051, EC 1.2.1.88). Catalysed by 1-pyrroline-5-carboxylate dehydrogenase: P5CDh1.
* L-Serine + Glyoxylate <=> Glycine + Hydroxypyruvate. L-Serine + Pyruvate <=> Hydroxypyruvate + L-Alanine (R00585, EC 2.6.1.51). Catalysed by alanine-glyoxylate transaminase / serine-glyoxylate transaminase / serine-pyruvate transaminase: Agxt.
* Pyridoxine <=> Pyridoxine phosphate. ATP + Pyridoxine <=> ADP + Pyridoxine phosphate (R01909, EC 2.7.1.35). Catalysed by pyridoxine kinase: Pdxk (108003060).
* Pyridoxine <=> Pyridoxine phosphate. Pyridoxine + Orthophosphate <=> Pyridoxine phosphate + H2O (R01911, EC 3.1.3.74). Catalysed by pyridoxal phosphate phosphatase PHOSPHO2: 107999726.
* Hydroxypyruvate <=> 2-Hydroxy-3-oxopropanoate (R01394, EC 5.3.1.22). Catalysed by hydroxypyruvate isomerase: Gip (108000451).
* Glycine <=> L-2-Amino-3-oxobutanoic acid. Acetyl-CoA + Glycine <=> CoA + L-2-Amino-3-oxobutanoic acid (R00371, EC 2.3.1.29). Catalysed by glycine C-acetyltransferase: Gcat (107992602).
* Glycine <=> L-Threonine. L-Threonine <=> Glycine + Acetaldehyde (R00751, EC 4.1.2.48). Catalysed by threonine aldolase: 107999968.
* L-Threonine <=> L-2-Amino-3-oxobutanoic acid. L-Threonine + NAD+ <=> L-2-Amino-3-oxobutanoic acid + NADH + H+ (R01465, EC 1.1.1.103). Catalysed by threonine 3-dehydrogenase: Tdh (107998851).
* D-Aspartate <=> Oxaloacetate. D-Aspartate + H2O + Oxygen <=> Oxaloacetate + Ammonia + Hydrogen peroxide (R00359, EC 1.4.3.1). Catalysed by D-aspartate oxidase: Daao1 (108003311).
* Acetate <=> Acetyl adenylate. ATP + Acetate <=> Diphosphate + Acetyl adenylate (R00316, EC 6.2.1.1). Catalysed by acetyl-CoA synthetase: AcCoAS.
* Acetyl adenylate <=> Acetyl-CoA. Acetyl adenylate + CoA <=> AMP + Acetyl-CoA (R00236, EC 6.2.1.1). Catalysed by acetyl-CoA synthetase: AcCoAS.
* Acetaldehyde <=> Acetate. Acetaldehyde + NAD+ + H2O <=> Acetate + NADH + H+ (R00710, EC 1.2.1.3). Catalysed by aldehyde dehydrogenase (NAD+): Aldh, 108000434; aldehyde dehydrogenase family 7 member A1: Aldh7A1.
* Acetaldehyde <=> Acetate. Acetaldehyde + NADP+ + H2O <=> Acetate + NADPH + H+ (R00711, EC 1.2.1.5). Catalysed by aldehyde dehydrogenase (NAD(P)+): Aldh-III.
* Acetyl phosphate <=> Acetate. Acetyl phosphate + H2O <=> Acetate + Orthophosphate (R00317, EC 3.6.1.7). Catalysed by acylphosphatase: 107993089, 107994018.
* Pyruvate <=> Acetyl-CoA. Pyruvate + CoA + NAD+ <=> Acetyl-CoA + CO2 + NADH + H+ (R00209, EC 1.2.1.104). Catalysed by pyruvate dehydrogenase E1 component subunit alpha: 107993289, 107998084; pyruvate dehydrogenase E1 component subunit beta: Pdhb (107992477), 107993639; dihydrolipoyl dehydrogenase: 107994798, 108000330; pyruvate dehydrogenase E2 component (dihydrolipoyllysine-residue acetyltransferase): muc (107995101), 108003256.
* Pyruvate <=> (S)-Lactate. (S)-Lactate + NAD+ <=> Pyruvate + NADH + H+ (R00703, EC 1.1.1.27). Catalysed by L-lactate dehydrogenase: 107999801, 107999802, 108001530, 108001541, 108001542, 108001543.
* Pyruvate <=> L-Cysteine. L-Cysteine + H2O <=> Hydrogen sulfide + Pyruvate + Ammonia (R00782, EC 4.4.1.1, 4.4.1.13). Catalysed by kynurenine---oxoglutarate transaminase / cysteine-S-conjugate beta-lyase / glutamine---phenylpyruvate transaminase: Kyat; cystathionine gamma-lyase: Cth.
* L-Cystine <=> Thiocysteine. L-Cystine + H2O <=> Pyruvate + Ammonia + Thiocysteine (R02408, EC 4.4.1.1, 4.4.1.13). Catalysed by kynurenine---oxoglutarate transaminase / cysteine-S-conjugate beta-lyase / glutamine---phenylpyruvate transaminase: Kyat; cystathionine gamma-lyase: Cth.
* L-Cysteate <=> 3-Sulfopyruvate. L-Cysteate + 2-Oxoglutarate <=> 3-Sulfopyruvate + L-Glutamate (R02433, EC 2.6.1.1). Catalysed by aspartate aminotransferase, cytoplasmic: Got1; aspartate aminotransferase, mitochondrial: Got2.
* 3-Sulfinylpyruvate <=> 3-Sulfino-L-alanine. 3-Sulfino-L-alanine + 2-Oxoglutarate <=> 3-Sulfinylpyruvate + L-Glutamate (R02619, EC 2.6.1.1). Catalysed by aspartate aminotransferase, cytoplasmic: Got1; aspartate aminotransferase, mitochondrial: Got2.
* 3-Sulfino-L-alanine <=> L-Cysteine. L-Cysteine + Oxygen <=> 3-Sulfino-L-alanine (R00893, EC 1.13.11.20). Catalysed by cysteine dioxygenase: 107998788.
* L-Cysteine + [Enzyme]-cysteine <=> [Enzyme]-S-sulfanylcysteine. [Enzyme]-cysteine + L-Cysteine <=> [Enzyme]-S-sulfanylcysteine + L-Alanine (R07460, EC 2.8.1.7). Catalysed by cysteine desulfurase: Nfs1 (108000208).
* 3-Sulfino-L-alanine <=> Hypotaurine. 3-Sulfino-L-alanine <=> Hypotaurine + CO2 (R02466, EC 4.1.1.15, 4.1.1.29). Catalysed by glutamate decarboxylase: Gad1; sulfinoalanine decarboxylase / aspartate 1-decarboxylase: 108000594, 108001406, 108003417.
